Methane metabolism in Ligilactobacillus salivarius
Subsystem of Lactobacillus salivarius strain KLW003 (Tjmoutinho/Lactobacillus), a genome-scale metabolic model of Ligilactobacillus salivarius. It holds 3 reactions and 6 genes.
The model file names no subsystems; reactions are grouped by the subsystem or pathway that their identifiers have in BiGG, VMH, KEGG or MetaCyc, so a group may be only a fragment of its pathway.

- ATP + D-fructose-6-phosphate ⇌ ADP + H+ + D-fructose-1,6-bisphosphate in the cytosol. ATP:D-fructose-6-phosphate 1-phosphotransferase (EC 2.7.1.11), encoded by 1624__SBML_DOT^SBML_DOT__peg_._1840 or (1624__SBML_DOT^SBML_DOT__peg_._1173 or 1624__SBML_DOT^SBML_DOT__peg_._1583 or 1624__SBML_DOT^SBML_DOT__peg_._984).
- H2O + D-fructose-1,6-bisphosphate → Phosphate + D-fructose-6-phosphate in the cytosol. D-Fructose-1,6-bisphosphate 1-phosphohydrolase (EC 3.1.3.11), encoded by 1624__SBML_DOT^SBML_DOT__peg_._201.
- D-fructose-1,6-bisphosphate ⇌ Glycerone-phosphate + Glyceraldehyde3-phosphate in the cytosol. D-fructose-1,6-bisphosphate D-glyceraldehyde-3-phosphate-lyase (glycerone-phosphate-forming) (EC 4.1.2.13), encoded by 1624__SBML_DOT^SBML_DOT__peg_._1619.